Organism: Homo sapiens
Category: Metabolite Pathway / Metabolic

## Summary
A triglyceride (TG, triacylglycerol, TAG, or triacylglyceride) is an ester derived from glycerol and three fatty acids. Triglycerides are the main constituents of body fat in humans and other animals, as well as vegetable fat. They are also present in the blood to enable the bidirectional transference of adipose fat and blood glucose from the liver, and are a major component of human skin oils. (Wikipedia) De novo biosynthesis of triglycerides is also known as the phosphatidic acid pathway, and it is mainly associated with the liver and adipose tissue. All membrane-localized enzymes are coloured dark green in the image. First, dihydroxyacetone phosphate (or glycerone phosphate) from glycolysis is used by the cytosolic enzyme glycerol-3-phosphate dehydrogenase [NAD(+)] to synthesize sn-glycerol 3-phosphate. Second, the mitochondrial outer membrane enzyme glycerol-3-phosphate acyltransferase esterifies an acyl-group to the sn-1 position of sn-glycerol 3-phosphate to form 1-acyl-sn-glycerol 3-phosphate (lysophosphatidic acid or LPA). The next three steps are localized to the endoplasmic reticulum membrane. The enzyme 1-acyl-sn-glycerol-3-phosphate acyltransferase converts LPA into phosphatidic acid (1,2-diacyl-sn-glycerol 3-phosphate) by esterifying an acyl-group to the sn-2 position of the glycerol backbone. Next, magnesium-dependent phosphatidate phosphatase catalyzes the conversion of phosphatidic acid into diacylglycerol. Last, the enzyme diacylglycerol O-acyltransferase synthesizes triacylglycerol from diacylglycerol and a fatty acyl-CoA.

## Reactions and transport
1. NADH + Dihydroxyacetone phosphate + Hydrogen Ion => NAD + Glycerol 3-phosphate; catalyst: Glycerol-3-phosphate dehydrogenase [NAD(+)], cytoplasmic (GPD1)
2. Tetradecanoyl-CoA + Glycerol 3-phosphate => Coenzyme A + LPA(14:0/0:0); catalyst: Glycerol-3-phosphate acyltransferase 1, mitochondrial (GPAM)
3. Dihomo-gamma-Linolenoyl-CoA + LPA(14:0/0:0) => Coenzyme A + PA(14:0/20:3(8Z,11Z,14Z)); catalyst: 1-acyl-sn-glycerol-3-phosphate acyltransferase alpha (AGPAT1)
4. Water + PA(14:0/20:3(8Z,11Z,14Z)) => DG(14:0/20:3(8Z,11Z,14Z)/0:0) + Phosphate; catalyst: Phosphatidate phosphatase LPIN1 (LPIN1)
5. DG(14:0/20:3(8Z,11Z,14Z)/0:0) + Palmityl-CoA => TG(14:0/20:3(8Z,11Z,14Z)/16:0) + Coenzyme A; catalyst: Diacylglycerol O-acyltransferase 1 (DGAT1)

## Linked pathways
Glycolysis via Dihydroxyacetone phosphate

## Proteins
Glycerol-3-phosphate acyltransferase 1, mitochondrial (GPAM, Q9HCL2); Glycerol-3-phosphate dehydrogenase [NAD(+)], cytoplasmic (GPD1, P21695); 1-acyl-sn-glycerol-3-phosphate acyltransferase alpha (AGPAT1, Q99943); Diacylglycerol O-acyltransferase 1 (DGAT1, O75907); Phosphatidate phosphatase LPIN1 (LPIN1, Q14693)

## Metabolites
Coenzyme A; DG(14:0/20:3(8Z,11Z,14Z)/0:0); Dihomo-gamma-Linolenoyl-CoA; Dihydroxyacetone phosphate; Glycerol 3-phosphate; Hydrogen Ion; LPA(14:0/0:0); NAD; NADH; PA(14:0/20:3(8Z,11Z,14Z)); Palmityl-CoA; Phosphate; TG(14:0/20:3(8Z,11Z,14Z)/16:0); Tetradecanoyl-CoA; Water

## References
PMID 18238778, PMID 21873652, PMID 16214399, PMID 8944226, PMID 24549054, PMID 7772607, PMID 14702039, PMID 17974005

Pathway: De Novo Triacylglycerol Biosynthesis TG(14:0/20:3(8Z,11Z,14Z)/16:0) (SMP0032473, PW033373)